Metabolic pathways - Flavobacterium keumense (part 4 of 5)
KEGG pathway fke01100
Organism: Flavobacterium keumense (Prokaryotes > Bacteria > Bacteroidota > Flavobacterium)
Projected from a reference pathway through KEGG orthologs, so not all of it need apply to this organism.
Only part of this genome's gene assignments is listed here.

Further reactions:
3-Oxopropanoate <=> 3-Hydroxypropanoate. 3-Hydroxypropanoate + NADP+ <=> 3-Oxopropanoate + NADPH + H+ (R09289, EC 1.1.1.-). Catalysed by 3-hydroxy acid dehydrogenase / malonic semialdehyde reductase: MG292_02230.
3-Oxo-OPC8-CoA <=> OPC6-CoA. OPC6-CoA + Acetyl-CoA <=> CoA + 3-Oxo-OPC8-CoA (R07891, EC 2.3.1.16). Catalysed by acetyl-CoA acyltransferase: MG292_10225.
3-Oxo-OPC6-CoA <=> OPC4-CoA. OPC4-CoA + Acetyl-CoA <=> CoA + 3-Oxo-OPC6-CoA (R07895, EC 2.3.1.16). Catalysed by acetyl-CoA acyltransferase: MG292_10225.
3-Oxo-OPC4-CoA <=> (+)-7-Isojasmonic acid CoA. (+)-7-Isojasmonic acid CoA + Acetyl-CoA <=> CoA + 3-Oxo-OPC4-CoA (R07899, EC 2.3.1.16). Catalysed by acetyl-CoA acyltransferase: MG292_10225.
(2S)-Ethylmalonyl-CoA <=> (2R)-Ethylmalonyl-CoA (R09979, EC 5.1.99.1). Catalysed by methylmalonyl-CoA/ethylmalonyl-CoA epimerase: mce.
2-Oxoglutarate <=> L-Glutamate. L-Glutamate + NADP+ + H2O <=> 2-Oxoglutarate + Ammonia + NADPH + H+ (R00248, EC 1.4.1.13, 1.4.1.4). Catalysed by glutamate dehydrogenase (NADP+): gdhA (MG292_02110); glutamate synthase (NADPH) large chain: gltB (MG292_06445); glutamate synthase (NADPH) small chain: MG292_06440.
15-cis-Phytoene <=> all-trans-Phytofluene. 15-cis-Phytoene + Acceptor <=> all-trans-Phytofluene + Reduced acceptor (R09692, EC 1.3.99.28, 1.3.99.29, 1.3.99.31). Catalysed by phytoene desaturase: crtI (MG292_10530).
all-trans-Phytofluene <=> all-trans-zeta-Carotene. all-trans-Phytofluene + Acceptor <=> all-trans-zeta-Carotene + Reduced acceptor (R04787, EC 1.3.99.28, 1.3.99.29, 1.3.99.31). Catalysed by phytoene desaturase: crtI.
all-trans-zeta-Carotene <=> all-trans-Neurosporene. all-trans-zeta-Carotene + Reduced acceptor + Oxygen <=> all-trans-Neurosporene + 2 H2O + Acceptor (R04798, EC 1.3.99.26, 1.3.99.28, 1.3.99.31). Catalysed by phytoene desaturase: crtI.
all-trans-Neurosporene <=> Lycopene. all-trans-Neurosporene + Reduced acceptor + Oxygen <=> Lycopene + Acceptor + 2 H2O (R04800, EC 1.3.99.26, 1.3.99.31). Catalysed by phytoene desaturase: crtI.
(5S,6S)-6-Amino-5-hydroxycyclohexa-1,3-diene-1-carboxylate <=> (1R,6S)-6-Amino-5-oxocyclohex-2-ene-1-carboxylate (R09707, EC 5.3.3.17). Catalysed by trans-2,3-dihydro-3-hydroxyanthranilate isomerase: MG292_11145.
Malonyl-[acp] methyl ester <=> 3-Ketoglutaryl-[acp] methyl ester. Malonyl-[acp] methyl ester + Malonyl-[acyl-carrier protein] <=> 3-Ketoglutaryl-[acp] methyl ester + CO2 + Acyl-carrier protein (R10115, EC 2.3.1.179). Catalysed by 3-oxoacyl-[acyl-carrier-protein] synthase II: fabF.
3-Ketoglutaryl-[acp] methyl ester <=> 3-Hydroxyglutaryl-[acp] methyl ester. 3-Ketoglutaryl-[acp] methyl ester + NADPH + H+ <=> 3-Hydroxyglutaryl-[acp] methyl ester + NADP+ (R10116, EC 1.1.1.100). Catalysed by 3-oxoacyl-[acyl-carrier protein] reductase: fabG.
Glutaryl-[acp] methyl ester <=> 3-Ketopimeloyl-[acp] methyl ester. Glutaryl-[acp] methyl ester + Malonyl-[acyl-carrier protein] <=> 3-Ketopimeloyl-[acp] methyl ester + CO2 + Acyl-carrier protein (R10119, EC 2.3.1.179). Catalysed by 3-oxoacyl-[acyl-carrier-protein] synthase II: fabF.
3-Ketopimeloyl-[acp] methyl ester <=> 3-Hydroxypimeloyl-[acp] methyl ester. 3-Ketopimeloyl-[acp] methyl ester + NADPH + H+ <=> 3-Hydroxypimeloyl-[acp] methyl ester + NADP+ (R10120, EC 1.1.1.100). Catalysed by 3-oxoacyl-[acyl-carrier protein] reductase: fabG.
Uridine <=> alpha-D-Ribose 1-phosphate. Uridine + Orthophosphate <=> Uracil + alpha-D-Ribose 1-phosphate (R01876, EC 2.4.2.3). Catalysed by uridine phosphorylase: MG292_08490.
Thiamin monophosphate <=> Thiamin diphosphate. ATP + Thiamin monophosphate <=> ADP + Thiamin diphosphate (R00617, EC 2.7.4.16). Catalysed by thiamine-monophosphate kinase: thiL (MG292_03755).
2-Methoxy-6-all-trans-polyprenyl-1,4-benzoquinol <=> 5-Methoxy-2-methyl-3-(all-trans-polyprenyl)benzene-1,4-diol. S-Adenosyl-L-methionine + 2-Methoxy-6-all-trans-polyprenyl-1,4-benzoquinol <=> S-Adenosyl-L-homocysteine + 5-Methoxy-2-methyl-3-(all-trans-polyprenyl)benzene-1,4-diol (R09737, EC 2.1.1.201). Catalysed by demethylmenaquinone methyltransferase / 2-methoxy-6-polyprenyl-1,4-benzoquinol methylase: ubiE.
UDP-glucose <=> UDP-glucuronate. UDP-glucose + H2O + 2 NAD+ <=> UDP-glucuronate + 2 NADH + 2 H+ (R00286, EC 1.1.1.22). Catalysed by UDPglucose 6-dehydrogenase: MG292_05570.
L-Homocysteine <=> L-Methionine. 5-Methyltetrahydrofolate + L-Homocysteine <=> Tetrahydrofolate + L-Methionine (R00946, EC 2.1.1.13). Catalysed by 5-methyltetrahydrofolate--homocysteine methyltransferase: MG292_04920, metH (MG292_04925).
Cob(II)yrinate a,c diamide <=> Adenosyl cobyrinate a,c diamide. 2 ATP + 2 Cob(II)yrinate a,c diamide + [Reduced NADPH---hemoprotein reductase] <=> 2 Triphosphate + 2 Adenosyl cobyrinate a,c diamide + [Oxidized NADPH---hemoprotein reductase] (R12184, EC 2.5.1.17). Catalysed by cob(I)alamin adenosyltransferase: MG292_07120.
(3S)-3-Hydroxyadipyl-CoA <=> 3-Oxoadipyl-CoA. (3S)-3-Hydroxyadipyl-CoA + NAD+ <=> 3-Oxoadipyl-CoA + NADH + H+ (R06941, EC 1.1.1.157). Catalysed by 3-hydroxybutyryl-CoA dehydrogenase: MG292_07835.
3-Oxoadipyl-CoA <=> Succinyl-CoA. Succinyl-CoA + Acetyl-CoA <=> CoA + 3-Oxoadipyl-CoA (R00829, EC 2.3.1.16). Catalysed by acetyl-CoA acyltransferase: MG292_10225.
3,4-Dihydroxy-L-phenylalanine <=> 4,5-seco-Dopa. 3,4-Dihydroxy-L-phenylalanine + Oxygen <=> 4,5-seco-Dopa (R08836, EC 1.13.11.-). Catalysed by 4,5-DOPA dioxygenase extradiol: ygiD (MG292_08385).
Coproporphyrin III <=> Fe-coproporphyrin III. Fe-coproporphyrin III + 2 H+ <=> Coproporphyrin III + Fe2+ (R11329, EC 4.99.1.9). Catalysed by protoporphyrin/coproporphyrin ferrochelatase: hemH.
(Z)-But-2-ene-1,2,3-tricarboxylate <=> (2S,3R)-3-Hydroxybutane-1,2,3-tricarboxylate. (2S,3R)-3-Hydroxybutane-1,2,3-tricarboxylate <=> (Z)-But-2-ene-1,2,3-tricarboxylate + H2O (R04425, EC 4.2.1.99). Catalysed by aconitate hydratase 2 / 2-methylisocitrate dehydratase: MG292_00095.
L-Leucine <=> 4-Methyl-2-oxopentanoate. L-Leucine + 2-Oxoglutarate <=> 4-Methyl-2-oxopentanoate + L-Glutamate (R01090, EC 2.6.1.42). Catalysed by branched-chain amino acid aminotransferase: MG292_10290, MG292_10710.
(S)-3-Hydroxy-3-methylglutaryl-CoA <=> Acetoacetate. (S)-3-Hydroxy-3-methylglutaryl-CoA <=> Acetyl-CoA + Acetoacetate (R01360, EC 4.1.3.4). Catalysed by hydroxymethylglutaryl-CoA lyase: MG292_06375.
D-Glyceraldehyde 3-phosphate + Pyruvate <=> 1-Deoxy-D-xylulose 5-phosphate. Pyruvate + D-Glyceraldehyde 3-phosphate <=> 1-Deoxy-D-xylulose 5-phosphate + CO2 (R05636, EC 2.2.1.7). Catalysed by 1-deoxy-D-xylulose-5-phosphate synthase: MG292_01735.
Indoleglycerol phosphate <=> Indole. Indoleglycerol phosphate <=> Indole + D-Glyceraldehyde 3-phosphate (R02340, EC 4.2.1.20). Catalysed by tryptophan synthase alpha chain: trpA; tryptophan synthase beta chain: trpB.
Acetate <=> Acetyl-CoA. ATP + Acetate + CoA <=> AMP + Diphosphate + Acetyl-CoA (R00235, EC 6.2.1.1). Catalysed by acetyl-CoA synthetase: acs (MG292_04585), acs (MG292_08540).
5,10-Methylenetetrahydrofolate <=> 5-Methyltetrahydrofolate. 5-Methyltetrahydrofolate + NAD+ <=> 5,10-Methylenetetrahydrofolate + NADH + H+ (R07168, EC 1.5.1.54). Catalysed by methylenetetrahydrofolate reductase (NADH): metF (MG292_04930).
2-Oxo-3-hydroxy-4-phosphobutanoate <=> O-Phospho-4-hydroxy-L-threonine. O-Phospho-4-hydroxy-L-threonine + 2-Oxoglutarate <=> 2-Oxo-3-hydroxy-4-phosphobutanoate + L-Glutamate (R05085, EC 2.6.1.52). Catalysed by phosphoserine aminotransferase: serC.
3-Amino-2-oxopropyl phosphate <=> Pyridoxine phosphate. 3-Amino-2-oxopropyl phosphate + 1-Deoxy-D-xylulose 5-phosphate <=> Pyridoxine phosphate + Orthophosphate + 2 H2O (R05838, EC 2.6.99.2). Catalysed by pyridoxine 5-phosphate synthase: MG292_01255.
Pyridoxine phosphate <=> Pyridoxal phosphate. Pyridoxine phosphate + Oxygen <=> Hydrogen peroxide + Pyridoxal phosphate (R00278, EC 1.4.3.5). Catalysed by pyridoxamine 5'-phosphate oxidase: pdxH (MG292_08310).
D-Glyceraldehyde 3-phosphate <=> 3-Phospho-D-glycerate. D-Glyceraldehyde 3-phosphate + NADP+ + H2O <=> 3-Phospho-D-glycerate + NADPH + H+ (R01058, EC 1.2.1.9). Catalysed by glyceraldehyde-3-phosphate dehydrogenase (NADP+): MG292_10075.
IMP <=> Inosine. IMP + H2O <=> Inosine + Orthophosphate (R01126, EC 3.1.3.5). Catalysed by 5'-nucleotidase: MG292_09050.
AMP <=> Adenosine. AMP + H2O <=> Adenosine + Orthophosphate (R00183, EC 3.1.3.5). Catalysed by 5'-nucleotidase: MG292_09050.
Thiamin monophosphate <=> Thiamine. Thiamin monophosphate + H2O <=> Thiamine + Orthophosphate (R02135, EC 3.1.3.100). Catalysed by ribosome biogenesis GTPase / thiamine phosphate phosphatase: rsgA (MG292_04970).
Thiamine <=> Thiamin diphosphate. ATP + Thiamine <=> AMP + Thiamin diphosphate (R00619, EC 2.7.6.2). Catalysed by thiamine pyrophosphokinase: MG292_10460.
2-trans,6-trans-Farnesal <=> Farnesoic acid. 2-trans,6-trans-Farnesal + NAD+ + H2O <=> Farnesoic acid + NADH + H+ (R08146, EC 1.2.1.3). Catalysed by aldehyde dehydrogenase (NAD+): MG292_09200.
N-Formimino-L-glutamate <=> L-Glutamate. N-Formimino-L-glutamate + H2O <=> L-Glutamate + Formamide (R02285, EC 3.5.3.8). Catalysed by formiminoglutamase: MG292_09590.
L-Threonine <=> 2-Oxobutanoate. L-Threonine <=> 2-Oxobutanoate + Ammonia (R00996, EC 4.3.1.19). Catalysed by threonine dehydratase: ilvA (MG292_00320).
7,8-Dihydroneopterin 3'-triphosphate <=> 6-Pyruvoyltetrahydropterin. 7,8-Dihydroneopterin 3'-triphosphate <=> 6-Pyruvoyltetrahydropterin + Triphosphate (R04286, EC 4.2.3.12). Catalysed by 6-pyruvoyltetrahydropterin/6-carboxytetrahydropterin synthase: MG292_02060, MG292_05800.
Ammonia <=> L-Glutamine. ATP + L-Glutamate + Ammonia <=> ADP + Orthophosphate + L-Glutamine (R00253, EC 6.3.1.2). Catalysed by glutamine synthetase: MG292_11025, MG292_11030.
(2R)-3-Sulfolactate <=> 3-Sulfopyruvate. (2R)-3-Sulfolactate + NAD+ <=> 3-Sulfopyruvate + NADH + H+ (R07136, EC 1.1.1.37). Catalysed by malate dehydrogenase: mdh.
N-Acetylornithine <=> L-Ornithine. N-Acetylornithine + H2O <=> Acetate + L-Ornithine (R00669, EC 3.5.1.16). Catalysed by acetylornithine deacetylase: MG292_09575.
L-Serine <=> Pyruvate. L-Serine <=> Pyruvate + Ammonia (R00220, EC 4.3.1.17, 4.3.1.19). Catalysed by L-serine dehydratase: MG292_09180; threonine dehydratase: ilvA.
3-Aminopropanal <=> beta-Alanine. 3-Aminopropanal + NAD+ + H2O <=> beta-Alanine + NADH + H+ (R00904, EC 1.2.1.3). Catalysed by aldehyde dehydrogenase (NAD+): MG292_09200.
8-Amino-7-(carboxyamino)nonanoate <=> Dethiobiotin. 8-Amino-7-(carboxyamino)nonanoate + ATP <=> Dethiobiotin + ADP + Orthophosphate (R12934, EC 6.3.3.3). Catalysed by dethiobiotin synthetase: bioD.
UDP-2-acetamido-2-deoxy-alpha-D-ribo-hex-3-uluronate <=> UDP-2-acetamido-3-amino-2,3-dideoxy-alpha-D-glucuronate. UDP-2-acetamido-2-deoxy-alpha-D-ribo-hex-3-uluronate + L-Glutamate <=> UDP-2-acetamido-3-amino-2,3-dideoxy-alpha-D-glucuronate + 2-Oxoglutarate (R10141, EC 2.6.1.98). Catalysed by UDP-2-acetamido-2-deoxy-ribo-hexuluronate aminotransferase: MG292_01145.
L-Arginine <=> Agmatine. L-Arginine <=> Agmatine + CO2 (R00566, EC 4.1.1.19). Catalysed by arginine decarboxylase: MG292_08440.
N4-Acetylaminobutanal <=> 4-Acetamidobutanoate. N4-Acetylaminobutanal + NAD+ + H2O <=> 4-Acetamidobutanoate + NADH + H+ (R05050, EC 1.2.1.3). Catalysed by aldehyde dehydrogenase (NAD+): MG292_09200.
(S)-Malate <=> Pyruvate + CO2. (S)-Malate + NADP+ <=> Pyruvate + CO2 + NADPH + H+ (R00216, EC 1.1.1.40). Catalysed by malate dehydrogenase (oxaloacetate-decarboxylating)(NADP+): MG292_01405.
Sulfate <=> Adenylyl sulfate. ATP + Sulfate <=> Diphosphate + Adenylyl sulfate (R00529, EC 2.7.7.4). Catalysed by sulfate adenylyltransferase subunit 1: MG292_04895; sulfate adenylyltransferase subunit 2: MG292_04890.
3'-Phosphoadenylyl sulfate <=> Sulfite. Thioredoxin + 3'-Phosphoadenylyl sulfate <=> Thioredoxin disulfide + Sulfite + Adenosine 3',5'-bisphosphate (R02021, EC 1.8.4.8). Catalysed by phosphoadenosine phosphosulfate reductase: MG292_04885.
1-Acyl-sn-glycerol 3-phosphate <=> Phosphatidate. Phosphatidate + CoA <=> 1-Acyl-sn-glycerol 3-phosphate + Acyl-CoA (R02241, EC 2.3.1.51). Catalysed by 1-acyl-sn-glycerol-3-phosphate acyltransferase: MG292_03115, MG292_03255.
2,5-Dioxopentanoate <=> 2-Oxoglutarate. 2,5-Dioxopentanoate + NADP+ + H2O <=> 2-Oxoglutarate + NADPH + H+ (R00264, EC 1.2.1.3). Catalysed by aldehyde dehydrogenase (NAD+): MG292_09200.
GMP <=> Guanosine. GMP + H2O <=> Guanosine + Orthophosphate (R01227, EC 3.1.3.5). Catalysed by 5'-nucleotidase: MG292_09050.
Canthaxanthin <=> Phoenicoxanthin. Canthaxanthin + 2 Reduced ferredoxin + H+ + Oxygen <=> Phoenicoxanthin + 2 Oxidized ferredoxin + H2O (R07568, EC 1.14.15.24). Catalysed by beta-carotene 3-hydroxylase: MG292_10520.
Phoenicoxanthin <=> Astaxanthin. Phoenicoxanthin + 2 Reduced ferredoxin + H+ + Oxygen <=> Astaxanthin + 2 Oxidized ferredoxin + H2O (R07572, EC 1.14.15.24). Catalysed by beta-carotene 3-hydroxylase: MG292_10520.
1,6-Anhydro-N-acetyl-beta-muramate <=> N-Acetylmuramic acid 6-phosphate. ATP + 1,6-Anhydro-N-acetyl-beta-muramate + H2O <=> ADP + N-Acetylmuramic acid 6-phosphate (R12755, EC 2.7.1.170). Catalysed by anhydro-N-acetylmuramic acid kinase: MG292_08215.
L-Arogenate <=> L-Phenylalanine. L-Arogenate <=> L-Phenylalanine + H2O + CO2 (R00691, EC 4.2.1.51). Catalysed by prephenate dehydratase: MG292_04950.
L-Glutamate 5-semialdehyde <=> L-Glutamate. L-Glutamate 5-semialdehyde + NADP+ + H2O <=> L-Glutamate + NADPH + H+ (R13148, EC 1.2.1.88). Catalysed by 1-pyrroline-5-carboxylate dehydrogenase: pruA (MG292_01095).
Nitrite <=> Ammonia. Ammonia + 2 H2O + 6 Oxidized ferredoxin <=> Nitrite + 6 Reduced ferredoxin + 6 H+ (R00790, EC 1.7.7.1). Catalysed by ferredoxin-nitrite reductase: MG292_04900.
Hexadecanoic acid <=> Palmitoyl-CoA. ATP + Hexadecanoic acid + CoA <=> AMP + Palmitoyl-CoA + Diphosphate (R01280, EC 6.2.1.3). Catalysed by long-chain-fatty-acid---CoA ligase: MG292_10210.
Ubiquinone + NADH + H+ => Ubiquinol + NAD+. Ubiquinone + NADH + H+ + 4 H+ <=> Ubiquinol + NAD+ + 4 H+ (R11945, EC 7.1.1.2). Catalysed by NADH-quinone oxidoreductase subunit A: MG292_04140; NADH-quinone oxidoreductase subunit B: MG292_04135; NADH-quinone oxidoreductase subunit C: MG292_04130; NADH-quinone oxidoreductase subunit D: MG292_04125; NADH-quinone oxidoreductase subunit E: MG292_04120; NADH-quinone oxidoreductase subunit F: nuoF (MG292_04115); NADH-quinone oxidoreductase subunit G: MG292_04110; NADH-quinone oxidoreductase subunit H: nuoH (MG292_04105); NADH-quinone oxidoreductase subunit I: MG292_04095; NADH-quinone oxidoreductase subunit J: MG292_04090; NADH-quinone oxidoreductase subunit K: nuoK (MG292_04085); NADH-quinone oxidoreductase subunit L: nuoL (MG292_04080); NADH-quinone oxidoreductase subunit M: MG292_04075; NADH-quinone oxidoreductase subunit N: MG292_04070.
D-Ribose 5-phosphate <=> 5-Phospho-alpha-D-ribose 1-diphosphate. ATP + D-Ribose 5-phosphate <=> AMP + 5-Phospho-alpha-D-ribose 1-diphosphate (R01049, EC 2.7.6.1). Catalysed by ribose-phosphate pyrophosphokinase: MG292_04030.
2-Oxoadipate <=> Glutaryl-CoA. 2-Oxoadipate + CoA + NAD+ <=> Glutaryl-CoA + CO2 + NADH + H+ (R01933, EC 1.2.1.-). Catalysed by dihydrolipoyl dehydrogenase: lpdA; 2-oxoglutarate dehydrogenase E2 component (dihydrolipoamide succinyltransferase): odhB, MG292_07140.
Malonyl-[acyl-carrier protein] + Hexadecanoyl-[acp] <=> 3-Oxostearoyl-[acp]. Hexadecanoyl-[acp] + Malonyl-[acyl-carrier protein] <=> 3-Oxostearoyl-[acp] + Acyl-carrier protein + CO2 (R07762, EC 2.3.1.179). Catalysed by 3-oxoacyl-[acyl-carrier-protein] synthase II: fabF.
3-Oxostearoyl-[acp] <=> (3R)-3-Hydroxyoctadecanoyl-[acyl-carrier protein]. 3-Oxostearoyl-[acp] + NADPH + H+ <=> (3R)-3-Hydroxyoctadecanoyl-[acyl-carrier protein] + NADP+ (R07763, EC 1.1.1.100). Catalysed by 3-oxoacyl-[acyl-carrier protein] reductase: fabG.
(2E)-Octadecenoyl-[acp] <=> Octadecanoyl-[acyl-carrier protein]. (2E)-Octadecenoyl-[acp] + NADH + H+ <=> Octadecanoyl-[acyl-carrier protein] + NAD+ (R07765, EC 1.3.1.9). Catalysed by enoyl-[acyl-carrier protein] reductase II: MG292_06020.
Links beta-Carotene and Zeaxanthin. beta-Carotene + 4 Reduced ferredoxin + 2 H+ + 2 Oxygen <=> Zeaxanthin + 4 Oxidized ferredoxin + 2 H2O (R09747, EC 1.14.15.24). Catalysed by beta-carotene 3-hydroxylase: MG292_10520.
Acyl-carrier protein <=> Pantetheine 4'-phosphate. Acyl-carrier protein + H2O <=> Pantetheine 4'-phosphate + Apo-[acyl-carrier protein] (R01623, EC 3.1.4.14). Catalysed by acyl carrier protein phosphodiesterase: MG292_10020.
Hexadecanoyl-[acp] <=> Hexadecenoyl-[acyl-carrier protein]. Hexadecanoyl-[acp] + 2 Reduced ferredoxin + Oxygen + 2 H+ <=> Hexadecenoyl-[acyl-carrier protein] + 2 Oxidized ferredoxin + 2 H2O (R08161, EC 1.14.19.2). Catalysed by acyl-[acyl-carrier protein] desaturase: MG292_03260.
Acetoacetyl-CoA <=> Acetoacetate. Succinyl-CoA + Acetoacetate <=> Succinate + Acetoacetyl-CoA (R00410, EC 2.8.3.5). Catalysed by 3-oxoacid CoA-transferase subunit A: MG292_03395; 3-oxoacid CoA-transferase subunit B: MG292_03385.
Acetoacetyl-CoA <=> (S)-3-Hydroxybutanoyl-CoA. (S)-3-Hydroxybutanoyl-CoA + NADP+ <=> Acetoacetyl-CoA + NADPH + H+ (R01976, EC 1.1.1.157). Catalysed by 3-hydroxybutyryl-CoA dehydrogenase: MG292_07835.
Crotonoyl-CoA <=> Butanoyl-CoA. Butanoyl-CoA + NAD+ <=> Crotonoyl-CoA + NADH + H+ (R01171, EC 1.3.1.44). Catalysed by enoyl-[acyl-carrier protein] reductase / trans-2-enoyl-CoA reductase (NAD+): MG292_09005.
Propanoyl-CoA <=> Propanoyl phosphate. Propanoyl-CoA + Orthophosphate <=> Propanoyl phosphate + CoA (R00921, EC 2.3.1.8). Catalysed by phosphate acetyltransferase: pta.
Propanoyl-CoA <=> 2-Methylacetoacetyl-CoA. Propanoyl-CoA + Acetyl-CoA <=> CoA + 2-Methylacetoacetyl-CoA (R00927, EC 2.3.1.16). Catalysed by acetyl-CoA acyltransferase: MG292_10225.
L-Glutamate <=> L-Glutamine. L-Glutamine + H2O <=> L-Glutamate + Ammonia (R00256, EC 6.3.5.5). Catalysed by carbamoyl-phosphate synthase large subunit: carB; carbamoyl-phosphate synthase small subunit: carA.
2-Oxoglutaramate <=> 2-Oxoglutarate. 2-Oxoglutaramate + H2O <=> 2-Oxoglutarate + Ammonia (R00269, EC 3.5.1.3). Catalysed by omega-amidase: MG292_03830.
L-Glutamate <=> D-Glutamate (R00260, EC 5.1.1.3). Catalysed by glutamate racemase: murI (MG292_01295).
2-Oxoglutarate <=> L-Glutamate. 2 L-Glutamate + NADP+ <=> L-Glutamine + 2-Oxoglutarate + NADPH + H+ (R00114, EC 1.4.1.13). Catalysed by glutamate synthase (NADPH) large chain: gltB; glutamate synthase (NADPH) small chain: MG292_06440.
L-Glutamate <=> (S)-1-Pyrroline-5-carboxylate. (S)-1-Pyrroline-5-carboxylate + NAD+ + 2 H2O <=> L-Glutamate + NADH + H+ (R00707, EC 1.2.1.88). Catalysed by 1-pyrroline-5-carboxylate dehydrogenase: pruA.
(4R)-4-Hydroxy-2-oxoglutarate <=> L-erythro-4-Hydroxyglutamate. L-erythro-4-Hydroxyglutamate + 2-Oxoglutarate <=> (4R)-4-Hydroxy-2-oxoglutarate + L-Glutamate (R05052, EC 2.6.1.1). Catalysed by aspartate aminotransferase: MG292_01110, MG292_11085.
L-erythro-4-Hydroxyglutamate <=> L-1-Pyrroline-3-hydroxy-5-carboxylate. L-1-Pyrroline-3-hydroxy-5-carboxylate + NAD+ + 2 H2O <=> L-erythro-4-Hydroxyglutamate + NADH + H+ (R04444, EC 1.2.1.88). Catalysed by 1-pyrroline-5-carboxylate dehydrogenase: pruA.
L-erythro-4-Hydroxyglutamate <=> L-1-Pyrroline-3-hydroxy-5-carboxylate. L-1-Pyrroline-3-hydroxy-5-carboxylate + NADP+ + 2 H2O <=> L-erythro-4-Hydroxyglutamate + NADPH + H+ (R04445, EC 1.2.1.88). Catalysed by 1-pyrroline-5-carboxylate dehydrogenase: pruA.
L-erythro-4-Hydroxyglutamate <=> L-4-Hydroxyglutamate semialdehyde. L-erythro-4-Hydroxyglutamate + NADH + H+ <=> L-4-Hydroxyglutamate semialdehyde + NAD+ + H2O (R05051, EC 1.2.1.88). Catalysed by 1-pyrroline-5-carboxylate dehydrogenase: pruA.
Glycine <=> L-2-Amino-3-oxobutanoic acid. Acetyl-CoA + Glycine <=> CoA + L-2-Amino-3-oxobutanoic acid (R00371, EC 2.3.1.29). Catalysed by glycine C-acetyltransferase: MG292_06085.
Glycine <=> L-Threonine. L-Threonine <=> Glycine + Acetaldehyde (R00751, EC 4.1.2.48). Catalysed by threonine aldolase: MG292_09815.
Acetate <=> Acetyl adenylate. ATP + Acetate <=> Diphosphate + Acetyl adenylate (R00316, EC 6.2.1.1). Catalysed by acetyl-CoA synthetase: acs.
Acetyl adenylate <=> Acetyl-CoA. Acetyl adenylate + CoA <=> AMP + Acetyl-CoA (R00236, EC 6.2.1.1). Catalysed by acetyl-CoA synthetase: acs.
Acetaldehyde <=> Acetate. Acetaldehyde + NAD+ + H2O <=> Acetate + NADH + H+ (R00710, EC 1.2.1.3). Catalysed by aldehyde dehydrogenase (NAD+): MG292_09200.
alpha-D-Ribose 1,2-cyclic phosphate 5-phosphate <=> D-Ribose 1,5-bisphosphate. alpha-D-Ribose 1,2-cyclic phosphate 5-phosphate + H2O <=> D-Ribose 1,5-bisphosphate (R10205, EC 3.1.4.55). Catalysed by phosphoribosyl 1,2-cyclic phosphate phosphodiesterase: MG292_06155.
Pyruvate <=> Acetyl-CoA. Pyruvate + CoA + NAD+ <=> Acetyl-CoA + CO2 + NADH + H+ (R00209, EC 1.2.1.104). Catalysed by pyruvate dehydrogenase E1 component subunit alpha: pdhA (MG292_05130); pyruvate dehydrogenase E1 component subunit beta: MG292_04810; dihydrolipoyl dehydrogenase: lpdA; pyruvate dehydrogenase E2 component (dihydrolipoyllysine-residue acetyltransferase): MG292_05125.
L-Cysteate <=> 3-Sulfopyruvate. L-Cysteate + 2-Oxoglutarate <=> 3-Sulfopyruvate + L-Glutamate (R02433, EC 2.6.1.1). Catalysed by aspartate aminotransferase: MG292_01110, MG292_11085.
D-Alanine <=> D-Alanyl-D-alanine. ATP + 2 D-Alanine <=> ADP + Orthophosphate + D-Alanyl-D-alanine (R01150, EC 6.3.2.4). Catalysed by D-alanine-D-alanine ligase: MG292_07580.
Pyruvate <=> Mercaptopyruvate. Mercaptopyruvate + Thioredoxin <=> Hydrogen sulfide + Pyruvate + Thioredoxin disulfide (R03105, EC 2.8.1.2). Catalysed by thiosulfate/3-mercaptopyruvate sulfurtransferase: MG292_10170.
3-Sulfinylpyruvate <=> 3-Sulfino-L-alanine. 3-Sulfino-L-alanine + 2-Oxoglutarate <=> 3-Sulfinylpyruvate + L-Glutamate (R02619, EC 2.6.1.1). Catalysed by aspartate aminotransferase: MG292_01110, MG292_11085.
L-Cysteine + [Enzyme]-cysteine <=> [Enzyme]-S-sulfanylcysteine. [Enzyme]-cysteine + L-Cysteine <=> [Enzyme]-S-sulfanylcysteine + L-Alanine (R07460, EC 2.8.1.7). Catalysed by cysteine desulfurase: MG292_07035.
Mercaptopyruvate <=> L-Cysteine. L-Cysteine + 2-Oxoglutarate <=> Mercaptopyruvate + Glutamate (R00896, EC 2.6.1.1). Catalysed by aspartate aminotransferase: MG292_01110, MG292_11085.
Phosphoenolpyruvate <=> Pyruvate. Nucleoside triphosphate + Pyruvate <=> NDP + Phosphoenolpyruvate (R02320, EC 2.7.1.40). Catalysed by pyruvate kinase: pyk.
2-Oxoglutarate <=> Succinyl-CoA. 2-Oxoglutarate + CoA + NAD+ <=> Succinyl-CoA + CO2 + NADH + H+ (R08549, EC 1.2.1.105). Catalysed by 2-oxoglutarate dehydrogenase E1 component: MG292_04190; dihydrolipoyl dehydrogenase: lpdA; 2-oxoglutarate dehydrogenase E2 component (dihydrolipoamide succinyltransferase): odhB, MG292_07140.
(S)-Methylmalonate semialdehyde <=> Methylmalonate. (S)-Methylmalonate semialdehyde + NAD+ + H2O <=> Methylmalonate + NADH + H+ (R03869, EC 1.2.1.3). Catalysed by aldehyde dehydrogenase (NAD+): MG292_09200.
Mandelonitrile <=> Prunasin. Prunasin + H2O <=> Mandelonitrile + D-Glucose (R02558, EC 3.2.1.21). Catalysed by beta-glucosidase: MG292_02380, MG292_05195.
Prunasin <=> Amygdalin. Prunasin + D-Glucose <=> Amygdalin + H2O (R02985, EC 3.2.1.21). Catalysed by beta-glucosidase: MG292_02380, MG292_05195.
Quercetin <=> Isoquercitrin. Isoquercitrin + H2O <=> Quercetin + beta-D-Glucose (R13065, EC 3.2.1.21). Catalysed by beta-glucosidase: MG292_02380, MG292_05195.
Itaconate <=> Itaconyl-CoA. ATP + Itaconate + CoA <=> ADP + Orthophosphate + Itaconyl-CoA (R02404, EC 6.2.1.5). Catalysed by succinyl-CoA synthetase alpha subunit: sucD; succinyl-CoA synthetase beta subunit: sucC.
Glycerone phosphate <=> Methylglyoxal. Glycerone phosphate <=> Methylglyoxal + Orthophosphate (R01016, EC 4.2.3.3). Catalysed by methylglyoxal synthase: MG292_09675.
GTP <=> Guanosine 3'-diphosphate 5'-triphosphate. ATP + GTP <=> AMP + Guanosine 3'-diphosphate 5'-triphosphate (R00429, EC 2.7.6.5). Catalysed by GTP diphosphokinase / guanosine-3',5'-bis(diphosphate) 3'-diphosphatase: MG292_11165.
Guanosine 3'-diphosphate 5'-triphosphate <=> Guanosine 3',5'-bis(diphosphate). Guanosine 3'-diphosphate 5'-triphosphate + H2O <=> Guanosine 3',5'-bis(diphosphate) + Orthophosphate (R03409, EC 3.6.1.11, 3.6.1.40). Catalysed by exopolyphosphatase / guanosine-5'-triphosphate,3'-diphosphate pyrophosphatase: MG292_08350.
Guanosine 3',5'-bis(diphosphate) <=> GDP. Guanosine 3',5'-bis(diphosphate) + H2O <=> GDP + Diphosphate (R00336, EC 3.1.7.2). Catalysed by GTP diphosphokinase / guanosine-3',5'-bis(diphosphate) 3'-diphosphatase: MG292_11165.
GDP <=> GTP. GTP + Pyruvate <=> GDP + Phosphoenolpyruvate (R00430, EC 2.7.1.40). Catalysed by pyruvate kinase: pyk.
GTP <=> 3',5'-Cyclic GMP. GTP <=> 3',5'-Cyclic GMP + Diphosphate (R00434, EC 4.6.1.1). Catalysed by adenylate cyclase: MG292_03655.
Xanthosine 5'-phosphate <=> Xanthosine. Xanthosine 5'-phosphate + H2O <=> Xanthosine + Orthophosphate (R02719, EC 3.1.3.5). Catalysed by 5'-nucleotidase: MG292_09050.
dGTP <=> dGMP. dGTP + H2O <=> dGMP + Diphosphate (R01855, EC 3.6.1.-). Catalysed by XTP/dITP diphosphohydrolase: MG292_06080.
dGTP <=> Deoxyguanosine. dGTP + H2O <=> Deoxyguanosine + Triphosphate (R01856, EC 3.1.5.1). Catalysed by dGTPase: MG292_01860.
Deoxyguanosine <=> dGMP. dGMP + H2O <=> Deoxyguanosine + Orthophosphate (R01968, EC 3.1.3.5). Catalysed by 5'-nucleotidase: MG292_09050.
Dihydrofolate <=> Folate. Dihydrofolate + NAD+ <=> Folate + NADH + H+ (R02235, EC 1.5.1.3). Catalysed by dihydrofolate reductase: MG292_04780.
Folate <=> Tetrahydrofolate. Tetrahydrofolate + 2 NAD+ <=> Folate + 2 NADH + 2 H+ (R00937, EC 1.5.1.3). Catalysed by dihydrofolate reductase: MG292_04780.
Tetrahydrofolate <=> 10-Formyltetrahydrofolate. 10-Formyltetrahydrofolate + H2O <=> Formate + Tetrahydrofolate (R00944, EC 3.5.1.10). Catalysed by formyltetrahydrofolate deformylase: purU (MG292_11040).
Folinic acid <=> 5,10-Methenyltetrahydrofolate. ATP + Folinic acid + H+ <=> ADP + Orthophosphate + 5,10-Methenyltetrahydrofolate (R02301, EC 6.3.3.2). Catalysed by 5-formyltetrahydrofolate cyclo-ligase: MG292_03605.
Tetrahydrofolate <=> 10-Formyltetrahydrofolate. L-Methionyl-tRNA + 10-Formyltetrahydrofolate <=> Tetrahydrofolate + N-Formylmethionyl-tRNA (R03940, EC 2.1.2.9). Catalysed by methionyl-tRNA formyltransferase: fmt (MG292_10695).
Tetrahydrofolate <=> 5,10-Methenyltetrahydrofolate. 5'-Phosphoribosylglycinamide + 5,10-Methenyltetrahydrofolate + H2O <=> 5'-Phosphoribosyl-N-formylglycinamide + Tetrahydrofolate (R04326, EC 2.1.2.2). Catalysed by phosphoribosylglycinamide formyltransferase 1: MG292_03695.
Folate <=> Tetrahydrofolate. Tetrahydrofolate + 2 NADP+ <=> Folate + 2 NADPH + 2 H+ (R00940, EC 1.5.1.3). Catalysed by dihydrofolate reductase: MG292_04780.
Dihydrofolate <=> Folate. Dihydrofolate + NADP+ <=> Folate + NADPH + H+ (R02236, EC 1.5.1.3). Catalysed by dihydrofolate reductase: MG292_04780.
Thiosulfate <=> Sulfite. Thiosulfate + Cyanide ion <=> Sulfite + Thiocyanate (R01931, EC 2.8.1.1). Catalysed by thiosulfate/3-mercaptopyruvate sulfurtransferase: MG292_10170.
ATP <=> 3',5'-Cyclic AMP. ATP <=> 3',5'-Cyclic AMP + Diphosphate (R00089, EC 4.6.1.1). Catalysed by adenylate cyclase: MG292_03655.
dATP <=> dADP. dATP + Pyruvate <=> dADP + Phosphoenolpyruvate (R01138, EC 2.7.1.40). Catalysed by pyruvate kinase: pyk.
dADP <=> dAMP. ATP + dAMP <=> ADP + dADP (R01547, EC 2.7.4.3). Catalysed by adenylate kinase: MG292_05310.
dAMP <=> Deoxyadenosine. dAMP + H2O <=> Deoxyadenosine + Orthophosphate (R02088, EC 3.1.3.5). Catalysed by 5'-nucleotidase: MG292_09050.
dAMP <=> Deoxyadenosine. ATP + Deoxyadenosine <=> ADP + dAMP (R02089, EC 2.7.1.76). Catalysed by deoxyadenosine/deoxycytidine kinase: MG292_04830.
L-Methionine <=> L-Methionine S-oxide. L-Methionine + Thioredoxin disulfide + H2O <=> L-Methionine S-oxide + Thioredoxin (R02025, EC 1.8.4.14). Catalysed by L-methionine (R)-S-oxide reductase: MG292_00765.
Cob(I)yrinate a,c diamide <=> Adenosyl cobyrinate a,c diamide. Cob(I)yrinate a,c diamide + ATP <=> Adenosyl cobyrinate a,c diamide + Triphosphate (R05220, EC 2.5.1.17). Catalysed by cob(I)alamin adenosyltransferase: MG292_07120.
Dimethylallyl diphosphate <=> tRNA containing 6-isopentenyladenosine. Dimethylallyl diphosphate + tRNA adenine <=> Diphosphate + tRNA containing 6-isopentenyladenosine (R01122, EC 2.5.1.75). Catalysed by tRNA dimethylallyltransferase: miaA (MG292_07815).
D-Fructose <=> D-Fructose 6-phosphate. ATP + D-Fructose <=> ADP + D-Fructose 6-phosphate (R00760, EC 2.7.1.4). Catalysed by fructokinase: MG292_01415, MG292_01465, MG292_02485.
D-Fructose 1-phosphate <=> Glycerone phosphate. D-Fructose 1-phosphate <=> Glycerone phosphate + D-Glyceraldehyde (R02568, EC 4.1.2.13). Catalysed by fructose-bisphosphate aldolase, class II: fbaA.
alpha-D-Glucose <=> Dextrin. Dextrin + H2O <=> D-Glucose + Dextrin (R01791, EC 3.2.1.10, 3.2.1.3). Catalysed by oligo-1,6-glucosidase: MG292_01475; glucan 1,4-alpha-glucosidase: MG292_07725.
CMP <=> Cytidine. CMP + H2O <=> Cytidine + Orthophosphate (R00511, EC 3.1.3.5). Catalysed by 5'-nucleotidase: MG292_09050.
Cytidine <=> Uridine. Cytidine + H2O <=> Uridine + Ammonia (R01878, EC 3.5.4.5). Catalysed by cytidine deaminase: MG292_05135.
CMP <=> Cytidine. ATP + Cytidine <=> ADP + CMP (R00513, EC 2.7.1.48). Catalysed by uridine kinase: udk (MG292_00025).
CMP <=> Cytidine. UTP + Cytidine <=> UDP + CMP (R00516). Catalysed by uridine kinase: udk.
CMP <=> Cytidine. GTP + Cytidine <=> GDP + CMP (R00517, EC 2.7.1.48). Catalysed by uridine kinase: udk.
CMP <=> Cytidine. dATP + Cytidine <=> dADP + CMP (R01548). Catalysed by uridine kinase: udk.
CMP <=> Cytidine. dGTP + Cytidine <=> dGDP + CMP (R02091). Catalysed by uridine kinase: udk.
CMP <=> Cytidine. dCTP + Cytidine <=> dCDP + CMP (R02371). Catalysed by uridine kinase: udk.
CMP <=> Cytidine. dUTP + Cytidine <=> dUDP + CMP (R02372). Catalysed by uridine kinase: udk.
CDP <=> CMP. ATP + CMP <=> ADP + CDP (R00512, EC 2.7.4.25). Catalysed by CMP/dCMP kinase: cmk (MG292_09325).
dUMP <=> dCMP. dCMP + H2O <=> dUMP + Ammonia (R01663, EC 3.5.4.12). Catalysed by dCMP deaminase: MG292_01640.
L-Serine <=> Dehydroalanine. L-Serine <=> Dehydroalanine + H2O (R00590, EC 4.3.1.17). Catalysed by L-serine dehydratase: MG292_09180.
L-Serine <=> L-Cysteine. L-Serine + Hydrogen sulfide <=> L-Cysteine + H2O (R00891, EC 4.2.1.22). Catalysed by cystathionine beta-synthase: MG292_09795.
